Recon3_3 (opencobra/COBRA.papers): UREA CYCLE
Organism: Homo sapiens
41 reactions and 7 genes.
The model file names no subsystems; reactions are grouped by the subsystem or pathway that their identifiers have in BiGG, VMH, KEGG or MetaCyc, so a group may be only a fragment of its pathway.

1. L-Glutamate 5-Semialdehyde:NAD+ Oxidoreductase (r0074), EC 1.5.1.12
   Water + Nicotinamide Adenine Dinucleotide + L-Glutamate 5-Semialdehyde <-> 2 Proton + Nicotinamide Adenine Dinucleotide - Reduced + L-Glutamate  (mitochondrion)
   Genes: ALDH4A1
   Evidence: PMID 1286669, 2211729

2. L-Glutamine:Pyruvate Aminotransferase (r0156), EC 2.6.1.15
   Pyruvate + L-Glutamine -> L-Alanine + 2-Oxoglutaramate  (cytosol)
   Evidence: PMID 12850267, 1296212, 3003500, 4762917, 4797019, 4822504, 5059882

3. L-Glutamine:Pyruvate Aminotransferase (r0157), EC 2.6.1.15
   Pyruvate + L-Glutamine -> L-Alanine + 2-Oxoglutaramate  (mitochondrion)
   Evidence: PMID 12850267, 1296212, 3003500, 4762917, 4797019, 4822504, 5059882

4. 2-Oxoglutaramate Amidohydrolase (r0086), EC 3.5.1.3
   Water + 2-Oxoglutaramate -> 2-Oxoglutarate + Ammonium  (mitochondrion)
   Genes: NIT2
   Evidence: PMID 3003502, 319948, 4436326, 5114531, 894284

5. RE0688 (RE0688C), EC 1.4.3.6
   Water + Oxygen + Spermine -> Hydrogen Peroxide + Ammonium + Spermine Monoaldehyde  (cytosol)
   Genes: AOC3
   Evidence: PMID 10047787, 7040832

6. RE0827 (RE0827C), EC 1.4.3.6
   Water + Oxygen + Spermine Monoaldehyde -> Hydrogen Peroxide + Ammonium + Spermine Dialdehyde  (cytosol)
   Genes: AOC3
   Evidence: PMID 10047787, 7040832

7. RE2335 (RE2335C)
   Water + Nicotinamide Adenine Dinucleotide + Spermine Monoaldehyde <-> 2 Proton + Nicotinamide Adenine Dinucleotide - Reduced + Spermic Acid 1  (cytosol)
   Evidence: PMID 10047787, 7040832

8. RE0688 (RE0688E), EC 1.4.3.6
   Water + Oxygen + Spermine -> Ammonium + Hydrogen Peroxide + Spermine Monoaldehyde  (extracellular space)
   Genes: AOC1
   Evidence: PMID 10047787, 7040832

9. RE0827 (RE0827E), EC 1.4.3.6
   Water + Oxygen + Spermine Monoaldehyde -> Ammonium + Hydrogen Peroxide + Spermine Dialdehyde  (extracellular space)
   Genes: AOC1
   Evidence: PMID 10047787, 7040832

10. RE0688 (RE0688X), EC 1.4.3.6
   Oxygen + Water + Spermine -> Hydrogen Peroxide + Ammonium + Spermine Monoaldehyde  (peroxisome)
   Genes: AOC1
   Evidence: PMID 10047787, 7040832

11. RE0827 (RE0827X), EC 1.4.3.6
   Oxygen + Water + Spermine Monoaldehyde -> Hydrogen Peroxide + Ammonium + Spermine Dialdehyde  (peroxisome)
   Genes: AOC1
   Evidence: PMID 10047787, 7040832

12. RE0689 (RE0689C), EC 1.4.3.6
   Water + Oxygen + Spermidine -> Hydrogen Peroxide + Ammonium + Spermidine Monoaldehyde 2  (cytosol)
   Genes: AOC3
   Evidence: PMID 10047787, 7040832

13. RE0690 (RE0690C), EC 1.4.3.6
   Water + Oxygen + Spermidine Monoaldehyde 2 -> Hydrogen Peroxide + Ammonium + Spermidine Dialdehyde  (cytosol)
   Genes: AOC3
   Evidence: PMID 10047787, 7040832
   Note: IT - 12dgr120 refers to 1,2-Diacyl-sn-glycerol (didodecanoyl, n-C12:0)

14. RE2334 (RE2334C), EC 2.3.1.1
   Water + Nicotinamide Adenine Dinucleotide + Spermidine Monoaldehyde 2 <-> 2 Proton + Nicotinamide Adenine Dinucleotide - Reduced + Isoputreanine  (cytosol)
   Evidence: PMID 10047787, 7040832

15. RE0689 (RE0689E), EC 1.4.3.6
   Water + Oxygen + Spermidine -> Ammonium + Hydrogen Peroxide + Spermidine Monoaldehyde 2  (extracellular space)
   Genes: AOC1
   Evidence: PMID 10047787, 7040832

16. RE0690 (RE0690E), EC 1.4.3.6
   Water + Oxygen + Spermidine Monoaldehyde 2 -> Ammonium + Hydrogen Peroxide + Spermidine Dialdehyde  (extracellular space)
   Genes: AOC1
   Evidence: PMID 10047787, 7040832

17. RE0691 (RE0691C), EC 2.6.1.82
   4-Aminobutanal <-> Water + 1-Pyrroline  (cytosol)
   Evidence: PMID 10047787, 7040832

18. Deoxyhypusine Synthase (RE1898C), EC 2.5.1.46
   Dehydrospermidine <-> Trimethylenediaminium + 1-Pyrroline  (cytosol)
   Evidence: PMID 9188485

19. Deoxyhypusine Synthase (RE1899C), EC 2.5.1.46
   L-Lysine + Spermidine <-> Trimethylenediaminium + Deoxyhypusine  (cytosol)
   Evidence: PMID 9188485

20. RE0828 (RE0828C), EC 1.4.3.6
   Water + Oxygen + Spermidine -> Hydrogen Peroxide + Ammonium + Spermidine Monoaldehyde 1  (cytosol)
   Genes: AOC3
   Evidence: PMID 10047787, 7040832

21. RE2333 (RE2333C), EC 1.14.99.10
   Water + Nicotinamide Adenine Dinucleotide + Spermidine Monoaldehyde 1 <-> 2 Proton + Nicotinamide Adenine Dinucleotide - Reduced + Putreanine  (cytosol)
   Evidence: PMID 10047787, 7040832

22. RE3367 (RE3367C), EC 1.4.3.6
   Water + Oxygen + Spermidine Monoaldehyde 1 -> Hydrogen Peroxide + Ammonium + Spermidine Dialdehyde  (cytosol)
   Genes: AOC3
   Evidence: PMID 10047787, 7040832

23. RE0828 (RE0828E), EC 1.4.3.6
   Water + Oxygen + Spermidine -> Ammonium + Hydrogen Peroxide + Spermidine Monoaldehyde 1  (extracellular space)
   Genes: AOC1
   Evidence: PMID 10047787, 7040832

24. RE3367 (RE3367E), EC 1.4.3.6
   Water + Oxygen + Spermidine Monoaldehyde 1 -> Ammonium + Hydrogen Peroxide + Spermidine Dialdehyde  (extracellular space)
   Genes: AOC1
   Evidence: PMID 10047787, 7040832

25. Diamine N-Acetyltransferase (RE1238X), EC 2.3.1.57
   Acetyl Coenzyme A + Spermine <-> Proton + Coenzyme A + N(1)-Acetylspermine  (peroxisome)
   Evidence: PMID 10978316
   Note: IT - fixed proton

26. RE1539 (RE1539X), EC 1.5.3.11
   Oxygen + Water + N(1)-Acetylspermine -> Hydrogen Peroxide + Spermidine + Acetamidopropanal  (peroxisome)
   Genes: PAOX
   Evidence: PMID 11454677, 9359869

27. RE0689 (RE0689X), EC 1.4.3.6
   Oxygen + Water + Spermidine -> Hydrogen Peroxide + Ammonium + Spermidine Monoaldehyde 2  (peroxisome)
   Genes: AOC1
   Evidence: PMID 10047787, 7040832

28. RE0690 (RE0690X), EC 1.4.3.6
   Oxygen + Water + Spermidine Monoaldehyde 2 -> Hydrogen Peroxide + Ammonium + Spermidine Dialdehyde  (peroxisome)
   Genes: AOC1
   Evidence: PMID 10047787, 7040832

29. RE0828 (RE0828X), EC 1.4.3.6
   Oxygen + Water + Spermidine -> Hydrogen Peroxide + Ammonium + Spermidine Monoaldehyde 1  (peroxisome)
   Genes: AOC1
   Evidence: PMID 10047787, 7040832

30. RE3367 (RE3367X), EC 1.4.3.6
   Oxygen + Water + Spermidine Monoaldehyde 1 -> Hydrogen Peroxide + Ammonium + Spermidine Dialdehyde  (peroxisome)
   Genes: AOC1
   Evidence: PMID 10047787, 7040832

31. RE1240 (RE1240C), EC 3.2.1.1
   Acetyl Coenzyme A + N(1)-Acetylspermine <-> Proton + Coenzyme A + N(1),N(12)-Diacetylspermine  (cytosol)
   Note: IT - fixed proton

32. RE1538 (RE1538C), EC 1.5.3.11
   Water + Oxygen + N(1),N(12)-Diacetylspermine -> Hydrogen Peroxide + N(1)-Acetylspermidine + Acetamidopropanal  (cytosol)
   Evidence: PMID 11454677, 9359869

33. RE1236 (RE1236C)
   Acetyl Coenzyme A + N(1)-Acetylspermidine <-> Proton + Coenzyme A + N1,N8-Diacetylspermidine  (cytosol)
   Note: IT - fixed proton

34. RE1538 (RE1538X), EC 1.5.3.11
   Oxygen + Water + N(1),N(12)-Diacetylspermine -> Hydrogen Peroxide + N(1)-Acetylspermidine + Acetamidopropanal  (peroxisome)
   Genes: PAOX
   Evidence: PMID 11454677, 9359869

35. RE1537 (RE1537X), EC 1.5.3.11
   Oxygen + Water + N(1)-Acetylspermidine -> Hydrogen Peroxide + Putrescine + Acetamidopropanal  (peroxisome)
   Genes: PAOX
   Evidence: PMID 11454677, 9359869

36. Deoxyhypusine Synthase (RE1897C), EC 2.5.1.46
   Nicotinamide Adenine Dinucleotide + Spermidine <-> Proton + Nicotinamide Adenine Dinucleotide - Reduced + Dehydrospermidine  (cytosol)
   Evidence: PMID 9188485

37. Amino-Acid N-Acetyltransferase (RE2032M), EC 2.3.1.1
   Acetyl Coenzyme A + L-Asparagine <-> Proton + Coenzyme A + N-Acetyl-L-Asparagine  (mitochondrion)
   Genes: NAGS
   Evidence: PMID 12459178, 12594532

38. Gamma-Glutamylcyclotransferase (RE2040C), EC 2.3.2.4
   Gama-L-Glutamyl-L-Alpha-Aminobutyrate <-> 5-Oxoprolinate + (S)-2-Aminobutanoate  (cytosol)
   Evidence: PMID 2570694, 6150932

39. Gamma-Glutamylcyclotransferase (RE2041C), EC 2.3.2.4
   Gama-Glutamylglutathione <-> Reduced Glutathione + 5-Oxoprolinate  (cytosol)
   Evidence: PMID 2570694, 6150932

40. Alanine Transaminase (RE2034C), EC 2.6.1.2
   2-Oxoglutarate + (S)-2-Aminobutanoate <-> 2-Oxobutanoate + L-Glutamate  (cytosol)
   Evidence: PMID 6820415

41. Aspartoacylase (RE2644C), EC 3.5.1.15
   Water + N-Acetyl-L-Asparagine <-> Acetate + L-Asparagine  (cytosol)
   Genes: ACY3
   Evidence: PMID 10837925, 8252036

Genes: ALDH4A1, NIT2, AOC3, AOC1, PAOX, NAGS, ACY3